One subsystem of AGORA2 Staphylococcus sciuri subsp sciuri Z8, a genome-scale metabolic model of Staphylococcus sciuri subsp sciuri Z8, version 2.01: 12 reactions and 14 genes.

reaction | equation | compartment | EC | gene rule | PMID
Acetyl Coenzyme A C-Acetyltransferase | 2 Acetyl-CoA <-> Acetoacetyl-CoA + Coenzyme A | cytosol | 2.3.1.9 | (g.244081.CDS.1958 or g.244081.CDS.2068 or g.244081.CDS.2513) or (g.244081.CDS.1958 or g.244081.CDS.2513) | -
anthranilate synthase | chorismate + L-glutamine -> anthranilate + L-glutamate + proton + Pyruvate | cytosol | 4.1.3.27 | g.244081.CDS.1647 and g.244081.CDS.1489 | -
anthranilate phosphoribosyltransferase | anthranilate + 5-Phospho-alpha-D-ribose 1-diphosphate -> Diphosphate + N-(5-Phospho-D-ribosyl)anthranilate | cytosol | 2.4.2.18 | g.244081.CDS.1826 | -
phosphoribosylanthranilate isomerase | N-(5-Phospho-D-ribosyl)anthranilate <-> 1-(2-Carboxyphenylamino)-1-deoxy-D-ribulose 5-phosphate | cytosol | 5.3.1.24 | g.244081.CDS.1878 | -
indole-3-glycerol-phosphate synthase | 1-(2-Carboxyphenylamino)-1-deoxy-D-ribulose 5-phosphate + proton -> C-(3-Indolyl)-glycerol 3-phosphate + Carbon dioxide + Water | cytosol | 4.1.1.48 | g.244081.CDS.1327 | -
tryptophan synthase (indoleglycerol phosphate) | C-(3-Indolyl)-glycerol 3-phosphate + L-serine -> Glyceraldehyde 3-phosphate + Water + L-tryptophan | cytosol | 4.2.1.20 | (g.244081.CDS.1034 and g.244081.CDS.1580) or g.244081.CDS.680 | -
L-Tryptophan:Oxygen 2, 3-Oxidoreductase (Decyclizing) | O2 + L-tryptophan -> N-formyl-L-kynurenine | cytosol | 1.13.11.11, 1.13.11.52 | g.244081.CDS.2263 or g.244081.CDS.2263 | -
N-Formyl-L-Kynurenine Amidohydrolase | N-formyl-L-kynurenine + Water -> L-kynurenine + Formate + proton | cytosol | 3.5.1.9 | g.244081.CDS.2546 | -
tryptophan synthase (indoleglycerol phosphate) | C-(3-Indolyl)-glycerol 3-phosphate -> Glyceraldehyde 3-phosphate + Indole | cytosol | 4.1.2.8, 4.2.1.20 | (g.244081.CDS.1034 and g.244081.CDS.1580) or g.244081.CDS.680 | -
tryptophan synthase (indole) | Indole + L-serine -> Water + L-tryptophan | cytosol | 4.2.1.122, 4.2.1.20 | (g.244081.CDS.1034 and g.244081.CDS.1580) or g.244081.CDS.680 | -
anthranilate synthase 2 | chorismate + Ammonium -> anthranilate + Water + proton + Pyruvate | cytosol | 4.1.3.27 | g.244081.CDS.1489 and g.244081.CDS.1647 | -
3-Hydroxy-L-Kynurenine Hydrolase | Water + 3-hydroxy-L-kynurenine -> 3-hydroxyanthranilate + L-alanine | cytosol | 3.7.1.3 | g.244081.CDS.2357 | -

Genes: g.244081.CDS.1958, g.244081.CDS.2068, g.244081.CDS.2513, g.244081.CDS.1826, g.244081.CDS.1647, g.244081.CDS.1489, g.244081.CDS.2546, g.244081.CDS.2357, g.244081.CDS.1327, g.244081.CDS.1878, g.244081.CDS.2263, g.244081.CDS.1034, g.244081.CDS.1580, g.244081.CDS.680

Subsystem: Tryptophan metabolism